46228.9 (emmamglass/ProbioticsAndWomensHealth): Chloroalkane and chloroalkene degradation
Organism: [Ruminococcus] lactaris
7 reactions and 6 genes.
The model file names no subsystems; reactions are grouped by the subsystem or pathway that their identifiers have in BiGG, VMH, KEGG or MetaCyc, so a group may be only a fragment of its pathway.
Identifiers like aarg:Aargi30884_10040 are KEGG genes, often of other species, which seem to stand in for this genome's matching genes.

reaction | equation | compartment | EC | gene rule | PMID
Chloroacetaldehyde:NAD+ oxidoreductase | 2-Chloroethanal + H2O + NAD ⇌ Chloroacetic acid + NADH + 2 H+ | cytosol | 1.2.1.-, 1.2.1.3 | aarg:Aargi30884_10040 | -
cis-1,3-Dichloropropene chlorohydrolase | cis-1,3-Dichloropropene + H2O ⇌ H+ + Cl- + cis-3-Chloro-2-propene-1-ol | cytosol | 3.8.1.5 | dia:Dtpsy_1592 | -
1,2-Dichloroethane halidohydrolase | Dutch liquid + H2O ⇌ 2-Chloroethanol + H+ + Cl- | cytosol | 3.8.1.5 | dia:Dtpsy_1592 | -
trans-1,3-Dichloropropene chlorohydrolase | trans-1,3-Dichloropropene + H2O ⇌ trans-3-Chloro-2-propene-1-ol + H+ + Cl- | cytosol | 3.8.1.5 | dia:Dtpsy_1592 | -
cis-3-Chloro-2-propene-1-ol:NAD+ oxidoreductase | cis-3-Chloro-2-propene-1-ol + NAD ⇌ cis-3-Chloroallyl aldehyde + NADH + H+ | cytosol | 1.1.1.1 | sbu:SpiBuddy_2716 or rto:RTO_09610 | -
rxn06890 | H2O + cis-3-Chloroallyl aldehyde → cis-3-Chloroacrylic acid + 3 H+ | cytosol | 1.2.1.3 | aarg:Aargi30884_10040 | -
Reduced Ferredoxin:Acetylene Oxidoreductase (Atp-Hydrolysing) | Ethyne + H2O + ATP + H+ + Reducedferredoxin ⇌ Ethylene + ADP + Phosphate + Oxidizedferredoxin | cytosol | 1.18.6.1 | mmq:MmarC5_1528 or mig:Metig_1207 | -

Genes: sbu:SpiBuddy_2716, rto:RTO_09610, aarg:Aargi30884_10040, dia:Dtpsy_1592, mmq:MmarC5_1528, mig:Metig_1207